Pyrimidine synthesis in Ruminococcaceae nov ERR2221397
Subsystem of AGORA2 Ruminococcaceae nov ERR2221397, a genome-scale metabolic model of Ruminococcaceae nov ERR2221397, version 2.01. It holds 10 reactions and 16 genes.

reaction | equation | compartment | EC | gene rule | PMID
Carbamoyl-Phosphate Synthase (Glutamine-Hydrolysing) | 2 ATP + L-glutamine + Water + Bicarbonate -> 2 ADP + Carbamoyl phosphate + L-glutamate + 2 proton + hydrogenphosphate | cytosol | 6.3.5.5 | (ERR2221397.contigs.RAST.CDS.803 or ERR2221397.contigs.RAST.CDS.478) and ERR2221397.contigs.RAST.CDS.802 | -
aspartate carbamoyltransferase | L-aspartate + Carbamoyl phosphate -> N-Carbamoyl-L-aspartate + proton + hydrogenphosphate | cytosol | 2.1.3.2 | ERR2221397.contigs.RAST.CDS.1561 | -
Dihydroorotase | (S)-dihydroorotate + Water <-> N-Carbamoyl-L-aspartate + proton | cytosol | 3.5.2.3 | ERR2221397.contigs.RAST.CDS.1560 | -
CTP Synthase (Glutamine) | ATP + L-glutamine + Water + UTP -> ADP + CTP + L-glutamate + 2 proton + hydrogenphosphate | cytosol | 6.3.4.2 | ERR2221397.contigs.RAST.CDS.2306 | -
dihydoorotic acid dehydrogenase (quinone8) | (S)-dihydroorotate + Ubiquinone-8 -> Orotate + Ubiquinol-8 | cytosol | 1.3.5.2 | ERR2221397.contigs.RAST.CDS.1558 and ERR2221397.contigs.RAST.CDS.1557 | -
Orotidine-5-phosphate pyrophosphate phosphoribosyltransferase | Orotate + 5-Phospho-alpha-D-ribose 1-diphosphate -> Orotidine 5-phosphate + Diphosphate | cytosol | 2.4.2.10 | ERR2221397.contigs.RAST.CDS.1556 | -
Orotidine-5-Phosphate Decarboxylase | proton + Orotidine 5-phosphate -> Carbon dioxide + UMP | cytosol | 4.1.1.23 | ERR2221397.contigs.RAST.CDS.1559 | -
dihydroorotic acid (menaquinone-8) | (S)-dihydroorotate + Menaquinone 8 -> Menaquinol 8 + Orotate | cytosol | 1.3.5.2 | ERR2221397.contigs.RAST.CDS.1557 and ERR2221397.contigs.RAST.CDS.1558 | -
thymidine kinase GTPThymidine | GTP + Thymidine -> dTMP + GDP + proton | cytosol | 2.7.1.21 | - | -
yUMP synthetase | alpha-D-Ribose 5-phosphate + uracil <-> Water + Pseudouridine 5-phosphate | cytosol | 4.2.1.70 | (ERR2221397.contigs.RAST.CDS.1658 and ERR2221397.contigs.RAST.CDS.2170) or unknown genes and ERR2221397.contigs.RAST.CDS.307 and ERR2221397.contigs.RAST.CDS.622 and ERR2221397.contigs.RAST.CDS.1563 and ERR2221397.contigs.RAST.CDS.1643) | -